A KEGG organism pathway
Organism: Luteibacter anthropi (Prokaryotes > Bacteria > other Gammaproteobacteria > Luteibacter)
The steps and any description are KEGG's general ones. This genome's genes are matched to them by orthology.

## Reaction sequence 1
1. beta-D-Glucose 6-phosphate => D-Glucono-1,5-lactone 6-phosphate. beta-D-Glucose 6-phosphate + NADP+ <=> D-Glucono-1,5-lactone 6-phosphate + NADPH + H+ (R02736, EC 1.1.1.363, 1.1.1.49). Catalysed by glucose-6-phosphate 1-dehydrogenase: zwf (KR767_02515), zwf (KR767_07390), zwf (KR767_16155). Alternatively: beta-D-Glucose 6-phosphate + NAD+ <=> D-Glucono-1,5-lactone 6-phosphate + NADH + H+ (R10907, EC 1.1.1.363). Catalysed by glucose-6-phosphate 1-dehydrogenase: zwf.
2. D-Glucono-1,5-lactone 6-phosphate => 6-Phospho-D-gluconate. D-Glucono-1,5-lactone 6-phosphate + H2O <=> 6-Phospho-D-gluconate (R02035, EC 3.1.1.31). Catalysed by 6-phosphogluconolactonase: pgl (KR767_07395).
3. 6-Phospho-D-gluconate => D-Ribulose 5-phosphate. 6-Phospho-D-gluconate + NADP+ <=> D-Ribulose 5-phosphate + CO2 + NADPH + H+ (R01528, EC 1.1.1.44). Catalysed by 6-phosphogluconate dehydrogenase: gnd (KR767_14825), gndA (KR767_18490). Alternatively: 6-Phospho-D-gluconate + NAD+ <=> D-Ribulose 5-phosphate + CO2 + NADH + H+ (R10221, EC 1.1.1.343). Catalysed by 6-phosphogluconate dehydrogenase: gnd, gndA.
4. D-Ribulose 5-phosphate <=> D-Xylulose 5-phosphate (R01529, EC 5.1.3.1). Catalysed by ribulose-phosphate 3-epimerase: rpe (KR767_03765).
5. From the product of step 3: D-Ribulose 5-phosphate <=> D-Ribose 5-phosphate. D-Ribose 5-phosphate <=> D-Ribulose 5-phosphate (R01056, EC 5.3.1.6). Catalysed by ribose 5-phosphate isomerase A: rpiA (KR767_04715).
6. D-Ribose 5-phosphate + D-Xylulose 5-phosphate <=> Sedoheptulose 7-phosphate + D-Glyceraldehyde 3-phosphate. Sedoheptulose 7-phosphate + D-Glyceraldehyde 3-phosphate <=> D-Ribose 5-phosphate + D-Xylulose 5-phosphate (R01641, EC 2.2.1.1). Catalysed by transketolase: tkt (KR767_03010).
7. Sedoheptulose 7-phosphate + D-Glyceraldehyde 3-phosphate <=> D-Erythrose 4-phosphate + D-Fructose 6-phosphate (R08575, EC 2.2.1.2). Catalysed by transaldolase: tal (KR767_08930).
8. D-Erythrose 4-phosphate + D-Xylulose 5-phosphate <=> D-Fructose 6-phosphate + D-Glyceraldehyde 3-phosphate. D-Fructose 6-phosphate + D-Glyceraldehyde 3-phosphate <=> D-Erythrose 4-phosphate + D-Xylulose 5-phosphate (R01067, EC 2.2.1.1). Catalysed by transketolase: tkt.
9. D-Fructose 6-phosphate <=> alpha-D-Glucose 6-phosphate. alpha-D-Glucose 6-phosphate <=> D-Fructose 6-phosphate (R13199, EC 5.3.1.9). Catalysed by glucose-6-phosphate isomerase: pgi (KR767_13615).
10. alpha-D-Glucose 6-phosphate <=> beta-D-Glucose 6-phosphate (R02739, EC 5.3.1.9). Catalysed by glucose-6-phosphate isomerase: pgi.

## Reaction sequence 2
1. alpha-D-Glucose => alpha-D-Glucose 6-phosphate. ATP + alpha-D-Glucose <=> ADP + alpha-D-Glucose 6-phosphate (R01786, EC 2.7.1.2). Catalysed by glucokinase: glk (KR767_07430), KR767_07865, glk (KR767_08770).
2. alpha-D-Glucose 6-phosphate <=> D-Fructose 6-phosphate. Reaction R13199 (pgi), as in step 9 of reaction sequence 1.
3. D-Fructose 6-phosphate => D-Fructose 1,6-bisphosphate. ATP + D-Fructose 6-phosphate <=> ADP + D-Fructose 1,6-bisphosphate (R00756, EC 2.7.1.11). Catalysed by ATP-dependent phosphofructokinase / diphosphate-dependent phosphofructokinase: KR767_04020.
4. D-Fructose 1,6-bisphosphate <=> Glycerone phosphate + D-Glyceraldehyde 3-phosphate (R01068, EC 4.1.2.13). Catalysed by fructose-bisphosphate aldolase, class I: KR767_03030; fructose-bisphosphate aldolase, class I: KR767_13755.
5. Glycerone phosphate <=> D-Glyceraldehyde 3-phosphate. D-Glyceraldehyde 3-phosphate <=> Glycerone phosphate (R01015, EC 5.3.1.1). Catalysed by triosephosphate isomerase (TIM): tpiA (KR767_20240).
6. D-Glyceraldehyde 3-phosphate <=> 3-Phospho-D-glyceroyl phosphate. D-Glyceraldehyde 3-phosphate + Orthophosphate + NAD+ <=> 3-Phospho-D-glyceroyl phosphate + NADH + H+ (R01061, EC 1.2.1.12). Catalysed by glyceraldehyde 3-phosphate dehydrogenase (phosphorylating): gap (KR767_03050).
7. 3-Phospho-D-glyceroyl phosphate <=> 3-Phospho-D-glycerate. ATP + 3-Phospho-D-glycerate <=> ADP + 3-Phospho-D-glyceroyl phosphate (R01512, EC 2.7.2.3). Catalysed by phosphoglycerate kinase: KR767_02990.
8. 3-Phospho-D-glycerate <=> 2-Phospho-D-glycerate. 2-Phospho-D-glycerate <=> 3-Phospho-D-glycerate (R01518, EC 5.4.2.11). Catalysed by 2,3-bisphosphoglycerate-dependent phosphoglycerate mutase: gpmA (KR767_08255); 2,3-bisphosphoglycerate-dependent phosphoglycerate mutase: KR767_06105.
9. 2-Phospho-D-glycerate <=> Phosphoenolpyruvate. 2-Phospho-D-glycerate <=> Phosphoenolpyruvate + H2O (R00658, EC 4.2.1.11). Catalysed by enolase 1/2/3: eno (KR767_13680), eno (KR767_16860).
10. Phosphoenolpyruvate => Pyruvate. ATP + Pyruvate <=> ADP + Phosphoenolpyruvate (R00200, EC 2.7.1.40). Catalysed by pyruvate kinase: pyk (KR767_03040).

## Reaction sequence 3
1. Acetyl-CoA + Oxaloacetate <=> Citrate. Citrate + CoA <=> Acetyl-CoA + H2O + Oxaloacetate (R00351, EC 2.3.3.1, 2.3.3.5). Catalysed by citrate synthase: KR767_09790; 2-methylcitrate synthase: prpC (KR767_11920).
2. Citrate => Isocitrate. Citrate <=> cis-Aconitate + H2O (R01325, EC 4.2.1.3). Catalysed by aconitate hydratase A / 2-methylisocitrate dehydratase: acnA (KR767_00745). Then: Isocitrate <=> cis-Aconitate + H2O (R01900, EC 4.2.1.3). Catalysed by aconitate hydratase A / 2-methylisocitrate dehydratase: acnA. Alternatively: Citrate <=> Isocitrate (R01324, EC 4.2.1.3). Catalysed by aconitate hydratase A / 2-methylisocitrate dehydratase: acnA.
3. Isocitrate => 2-Oxoglutarate. Isocitrate + NADP+ <=> Oxalosuccinate + NADPH + H+ (R01899, EC 1.1.1.42). Catalysed by isocitrate dehydrogenase: KR767_05100. Then: Oxalosuccinate <=> 2-Oxoglutarate + CO2 (R00268, EC 1.1.1.42). Catalysed by isocitrate dehydrogenase: KR767_05100. Alternatively: Isocitrate + NADP+ <=> 2-Oxoglutarate + CO2 + NADPH + H+ (R00267, EC 1.1.1.42). Catalysed by isocitrate dehydrogenase: KR767_05100. Alternatively: Isocitrate + NAD+ <=> 2-Oxoglutarate + CO2 + NADH + H+ (R00709, EC 1.1.1.41). Catalysed by isocitrate dehydrogenase (NAD+): KR767_13525.
4. 2-Oxoglutarate + Enzyme N6-(lipoyl)lysine => [Dihydrolipoyllysine-residue succinyltransferase] S-succinyldihydrolipoyllysine. 2-Oxoglutarate + Thiamin diphosphate <=> 3-Carboxy-1-hydroxypropyl-ThPP + CO2 (R00621, EC 1.2.4.2). Catalysed by 2-oxoglutarate dehydrogenase E1 component: KR767_20815. Then: 3-Carboxy-1-hydroxypropyl-ThPP + Enzyme N6-(lipoyl)lysine <=> [Dihydrolipoyllysine-residue succinyltransferase] S-succinyldihydrolipoyllysine + Thiamin diphosphate (R03316, EC 1.2.4.2). Catalysed by 2-oxoglutarate dehydrogenase E1 component: KR767_20815. Alternatively: 2-Oxoglutarate + Enzyme N6-(lipoyl)lysine <=> [Dihydrolipoyllysine-residue succinyltransferase] S-succinyldihydrolipoyllysine + CO2 (R01700, EC 1.2.4.2). Catalysed by 2-oxoglutarate dehydrogenase E1 component: KR767_20815.
5. [Dihydrolipoyllysine-residue succinyltransferase] S-succinyldihydrolipoyllysine => Succinyl-CoA + Enzyme N6-(dihydrolipoyl)lysine. Succinyl-CoA + Enzyme N6-(dihydrolipoyl)lysine <=> CoA + [Dihydrolipoyllysine-residue succinyltransferase] S-succinyldihydrolipoyllysine (R02570, EC 2.3.1.61). Catalysed by 2-oxoglutarate dehydrogenase E2 component (dihydrolipoamide succinyltransferase): odhB (KR767_20820).
6. Enzyme N6-(dihydrolipoyl)lysine => Enzyme N6-(lipoyl)lysine. Enzyme N6-(dihydrolipoyl)lysine + NAD+ <=> Enzyme N6-(lipoyl)lysine + NADH + H+ (R07618, EC 1.8.1.4). Catalysed by dihydrolipoyl dehydrogenase: lpdA (KR767_03815), lpdA (KR767_20825).
7. Succinyl-CoA <=> Succinate. ATP + Succinate + CoA <=> ADP + Orthophosphate + Succinyl-CoA (R00405, EC 6.2.1.5). Catalysed by succinyl-CoA synthetase alpha subunit: sucD (KR767_10795); succinyl-CoA synthetase beta subunit: sucC (KR767_10790). Alternatively: Succinyl-CoA + Acetate <=> Acetyl-CoA + Succinate (R10343, EC 2.8.3.18). Catalysed by succinyl-CoA:acetate CoA-transferase: KR767_01980.
8. Succinate <=> Fumarate. Quinone + Succinate <=> Hydroquinone + Fumarate (R02164, EC 1.3.5.1). Catalysed by succinate dehydrogenase flavoprotein subunit: sdhA (KR767_19335); succinate dehydrogenase iron-sulfur subunit: KR767_19330; succinate dehydrogenase cytochrome b subunit: sdhC (KR767_19345); succinate dehydrogenase membrane anchor subunit: sdhD (KR767_19340).
9. Fumarate <=> (S)-Malate. (S)-Malate <=> Fumarate + H2O (R01082, EC 4.2.1.2). Catalysed by fumarate hydratase, class I: KR767_15280; fumarate hydratase, class II: KR767_20390.
10. (S)-Malate <=> Oxaloacetate. (S)-Malate + NAD+ <=> Oxaloacetate + NADH + H+ (R00342, EC 1.1.1.37). Catalysed by malate dehydrogenase: KR767_14820.

## Reaction sequence 4 (genes listed for only part of it)
1. Oxaloacetate + Propanoyl-CoA <=> 2-Methylcitrate. 2-Methylcitrate + CoA <=> Propanoyl-CoA + Oxaloacetate + H2O (R00931, EC 2.3.3.5). Catalysed by 2-methylcitrate synthase: prpC.
2. 2-Methylcitrate => 2-Methyl-trans-aconitate. Reaction R11263. No gene is listed for this step.
3. 2-Methyl-trans-aconitate => (Z)-But-2-ene-1,2,3-tricarboxylate. Reaction R11264. No gene is listed for this step.
- Alternative to steps 2-3: 2-Methylcitrate => (Z)-But-2-ene-1,2,3-tricarboxylate. 2-Methylcitrate <=> (Z)-But-2-ene-1,2,3-tricarboxylate + H2O (R04424, EC 4.2.1.79). Catalysed by 2-methylcitrate dehydratase: KR767_11965.
4. (Z)-But-2-ene-1,2,3-tricarboxylate <=> (2S,3R)-3-Hydroxybutane-1,2,3-tricarboxylate. (2S,3R)-3-Hydroxybutane-1,2,3-tricarboxylate <=> (Z)-But-2-ene-1,2,3-tricarboxylate + H2O (R04425, EC 4.2.1.99). Catalysed by aconitate hydratase A / 2-methylisocitrate dehydratase: acnA.
5. (2S,3R)-3-Hydroxybutane-1,2,3-tricarboxylate <=> Succinate. (2S,3R)-3-Hydroxybutane-1,2,3-tricarboxylate <=> Pyruvate + Succinate (R00409, EC 4.1.3.30). Catalysed by isocitrate/methylisocitrate lyase: aceA (KR767_08310); methylisocitrate lyase: prpB (KR767_11915).
6. Succinate <=> Fumarate. Reaction R02164 (sdhA, KR767_19330, sdhC, sdhD), as in step 8 of reaction sequence 3.
7. Fumarate <=> (S)-Malate. Reaction R01082 (KR767_15280, KR767_20390), as in step 9 of reaction sequence 3.
8. (S)-Malate <=> Oxaloacetate. Reaction R00342 (KR767_14820), as in step 10 of reaction sequence 3.

## Reaction sequence 5
1. Acetyl-CoA + Oxaloacetate <=> Citrate. Reaction R00351 (KR767_09790, prpC), as in step 1 of reaction sequence 3.
2. Citrate => cis-Aconitate. Reaction R01325 (acnA), as in step 2 of reaction sequence 3.
3. cis-Aconitate => Isocitrate. Reaction R01900 (acnA), as in step 2 of reaction sequence 3.
4. Isocitrate => Glyoxylate. Isocitrate <=> Succinate + Glyoxylate (R00479, EC 4.1.3.1). Catalysed by isocitrate/methylisocitrate lyase: aceA.
5. Acetyl-CoA + Glyoxylate <=> (S)-Malate. (S)-Malate + CoA <=> Acetyl-CoA + H2O + Glyoxylate (R00472, EC 2.3.3.9). Catalysed by malate synthase: aceB (KR767_08315).
6. (S)-Malate <=> Oxaloacetate. Reaction R00342 (KR767_14820), as in step 10 of reaction sequence 3.

## Reaction sequence 6
1. beta-D-Glucose 6-phosphate => D-Glucono-1,5-lactone 6-phosphate. Reaction R02736 (zwf), as in step 1 of reaction sequence 1.
2. D-Glucono-1,5-lactone 6-phosphate => 6-Phospho-D-gluconate. Reaction R02035 (pgl), as in step 2 of reaction sequence 1.
3. 6-Phospho-D-gluconate => 2-Dehydro-3-deoxy-6-phospho-D-gluconate. 6-Phospho-D-gluconate <=> 2-Dehydro-3-deoxy-6-phospho-D-gluconate + H2O (R02036, EC 4.2.1.12). Catalysed by phosphogluconate dehydratase: edd (KR767_07400).
4. 2-Dehydro-3-deoxy-6-phospho-D-gluconate <=> D-Glyceraldehyde 3-phosphate + Pyruvate (R05605, EC 4.1.2.14). Catalysed by 2-dehydro-3-deoxyphosphogluconate aldolase / (4S)-4-hydroxy-2-oxoglutarate aldolase: eda (KR767_07405).

## Reaction sequence 7
1. Glycine + Lipoylprotein <=> [Protein]-S8-aminomethyldihydrolipoyllysine + CO2 (R03425, EC 1.4.4.2). Catalysed by glycine cleavage system P protein (glycine dehydrogenase): gcvP (KR767_14130).
2. [Protein]-S8-aminomethyldihydrolipoyllysine + Tetrahydrofolate <=> Dihydrolipoylprotein + 5,10-Methylenetetrahydrofolate + Ammonia (R04125, EC 2.1.2.10). Catalysed by glycine cleavage system T protein (aminomethyltransferase): gcvT (KR767_02805).
3. Dihydrolipoylprotein => Lipoylprotein. Dihydrolipoylprotein + NAD+ <=> Lipoylprotein + NADH + H+ (R03815, EC 1.8.1.4). Catalysed by dihydrolipoyl dehydrogenase: lpdA.
4. From the substrate of step 2: Glycine + Tetrahydrofolate => Ammonia + 5,10-Methylenetetrahydrofolate. Glycine + Tetrahydrofolate + NAD+ <=> 5,10-Methylenetetrahydrofolate + Ammonia + CO2 + NADH + H+ (R01221, EC 1.4.1.27). Catalysed by glycine cleavage system P protein (glycine dehydrogenase): gcvP; dihydrolipoyl dehydrogenase: lpdA; glycine cleavage system T protein (aminomethyltransferase): gcvT; glycine cleavage system H protein: gcvH (KR767_02800).

## Reaction sequence 8 (genes listed for only part of it)
1. CO2 + D-Ribulose 1,5-bisphosphate => 3-Phospho-D-glycerate. Reaction R00024. No gene is listed for this step.
2. 3-Phospho-D-glycerate <=> 3-Phospho-D-glyceroyl phosphate. Reaction R01512 (KR767_02990), as in step 7 of reaction sequence 2.
3. 3-Phospho-D-glyceroyl phosphate <=> D-Glyceraldehyde 3-phosphate. Reaction R01061 (gap), as in step 6 of reaction sequence 2.
4. D-Glyceraldehyde 3-phosphate <=> Glycerone phosphate. Reaction R01015 (tpiA), as in step 5 of reaction sequence 2.
5. D-Glyceraldehyde 3-phosphate + Glycerone phosphate <=> D-Fructose 1,6-bisphosphate. Reaction R01068 (KR767_03030, KR767_13755), as in step 4 of reaction sequence 2.
6. D-Fructose 1,6-bisphosphate => D-Fructose 6-phosphate. D-Fructose 1,6-bisphosphate + H2O <=> D-Fructose 6-phosphate + Orthophosphate (R00762, EC 3.1.3.11). Catalysed by fructose-1,6-bisphosphatase I: KR767_06385.
7. D-Fructose 6-phosphate + D-Glyceraldehyde 3-phosphate <=> D-Erythrose 4-phosphate + D-Xylulose 5-phosphate. Reaction R01067 (tkt), as in step 8 of reaction sequence 1.
8. D-Erythrose 4-phosphate + Glycerone phosphate => Sedoheptulose 1,7-bisphosphate. Sedoheptulose 1,7-bisphosphate <=> Glycerone phosphate + D-Erythrose 4-phosphate (R01829, EC 4.1.2.13). Catalysed by fructose-bisphosphate aldolase, class I: KR767_03030; fructose-bisphosphate aldolase, class I: KR767_13755.
9. From the product of step 7: D-Erythrose 4-phosphate + D-Fructose 6-phosphate <=> Sedoheptulose 7-phosphate + D-Glyceraldehyde 3-phosphate. Reaction R08575 (tal), as in step 7 of reaction sequence 1.
10. From the product of step 8: Sedoheptulose 1,7-bisphosphate => Sedoheptulose 7-phosphate. Reaction R01845. No gene is listed for this step.
11. Sedoheptulose 7-phosphate + D-Glyceraldehyde 3-phosphate <=> D-Ribose 5-phosphate + D-Xylulose 5-phosphate. Reaction R01641 (tkt), as in step 6 of reaction sequence 1.
12. D-Ribose 5-phosphate <=> D-Ribulose 5-phosphate. Reaction R01056 (rpiA), as in step 5 of reaction sequence 1.
13. From the product of step 11: D-Xylulose 5-phosphate <=> D-Ribulose 5-phosphate. Reaction R01529 (rpe), as in step 4 of reaction sequence 1.
14. D-Ribulose 5-phosphate => D-Ribulose 1,5-bisphosphate. Reaction R01523. No gene is listed for this step.

## Reaction sequence 9 (genes listed for only part of it)
1. 3-Phospho-D-glycerate => 3-Phosphonooxypyruvate. 3-Phospho-D-glycerate + NAD+ <=> 3-Phosphonooxypyruvate + NADH + H+ (R01513, EC 1.1.1.95). Catalysed by D-3-phosphoglycerate dehydrogenase / 2-oxoglutarate reductase: serA (KR767_01235).
2. 3-Phosphonooxypyruvate => O-Phospho-L-serine. O-Phospho-L-serine + 2-Oxoglutarate <=> 3-Phosphonooxypyruvate + L-Glutamate (R04173, EC 2.6.1.52). Catalysed by phosphoserine aminotransferase: serC (KR767_00685).
3. O-Phospho-L-serine => L-Serine. Reaction R00582. No gene is listed for this step.

## Reaction sequence 10 (genes listed for only part of it)
1. Phosphoenolpyruvate => Oxaloacetate. Orthophosphate + Oxaloacetate <=> H2O + Phosphoenolpyruvate + CO2 (R00345, EC 4.1.1.31). Catalysed by phosphoenolpyruvate carboxylase: ppc (KR767_10265).
2. Oxaloacetate <=> (S)-Malate. Reaction R00343. No gene is listed for this step.
3. (S)-Malate <=> Pyruvate + CO2. (S)-Malate + NADP+ <=> Pyruvate + CO2 + NADPH + H+ (R00216, EC 1.1.1.40). Catalysed by malate dehydrogenase (oxaloacetate-decarboxylating)(NADP+): KR767_09170.
4. Pyruvate => Phosphoenolpyruvate. Reaction R00206. No gene is listed for this step.

## Further reactions
- Acetyl-CoA => Malonyl-CoA. ATP + Acetyl-CoA + HCO3- <=> ADP + Orthophosphate + Malonyl-CoA (R00742, EC 6.4.1.2). Catalysed by acetyl-CoA carboxylase, biotin carboxylase subunit: accC (KR767_09720); acetyl-CoA carboxylase carboxyl transferase subunit alpha: KR767_01860; acetyl-CoA carboxylase carboxyl transferase subunit beta: accD (KR767_20365); acetyl-CoA carboxylase biotin carboxyl carrier protein: accB (KR767_09725).
- 3-Hydroxypropionyl-CoA => Propenoyl-CoA. 3-Hydroxypropionyl-CoA <=> Propenoyl-CoA + H2O (R03045, EC 4.2.1.17). Catalysed by 3-hydroxyacyl-CoA dehydrogenase / enoyl-CoA hydratase / 3-hydroxybutyryl-CoA epimerase: KR767_19875.
- Crotonoyl-CoA <=> (S)-3-Hydroxybutanoyl-CoA. (S)-3-Hydroxybutanoyl-CoA <=> Crotonoyl-CoA + H2O (R03026, EC 4.2.1.150, 4.2.1.17). Catalysed by short-chain-enoyl-CoA hydratase: KR767_11825; 3-hydroxyacyl-CoA dehydrogenase / enoyl-CoA hydratase / 3-hydroxybutyryl-CoA epimerase: KR767_19875.
- (S)-3-Hydroxybutanoyl-CoA <=> Acetoacetyl-CoA. (S)-3-Hydroxybutanoyl-CoA + NAD+ <=> Acetoacetyl-CoA + NADH + H+ (R01975, EC 1.1.1.35). Catalysed by 3-hydroxyacyl-CoA dehydrogenase / enoyl-CoA hydratase / 3-hydroxybutyryl-CoA epimerase: KR767_19875; 3-hydroxyacyl-CoA dehydrogenase: KR767_17905.
- Acetoacetyl-CoA <=> Acetyl-CoA. 2 Acetyl-CoA <=> CoA + Acetoacetyl-CoA (R00238, EC 2.3.1.9). Catalysed by acetyl-CoA C-acetyltransferase: KR767_05930, KR767_20690.
- Pyruvate => Phosphoenolpyruvate. ATP + Pyruvate + H2O <=> AMP + Phosphoenolpyruvate + Orthophosphate (R00199, EC 2.7.9.2). Catalysed by pyruvate, water dikinase: ppsA (KR767_19945).
- Acetoacetyl-CoA <=> (R)-3-Hydroxybutanoyl-CoA. (R)-3-Hydroxybutanoyl-CoA + NADP+ <=> Acetoacetyl-CoA + NADPH + H+ (R01977, EC 1.1.1.36). Catalysed by acetoacetyl-CoA reductase: phbB (KR767_01070).
- Hydrogen peroxide => Oxygen. 2 Hydrogen peroxide <=> Oxygen + 2 H2O (R00009, EC 1.11.1.6). Catalysed by catalase: KR767_19000, KR767_19295, KR767_21270.
- Glycine => L-Serine. 5,10-Methylenetetrahydrofolate + Glycine + H2O <=> Tetrahydrofolate + L-Serine (R00945, EC 2.1.2.1). Catalysed by glycine hydroxymethyltransferase: KR767_11370.
- D-Glycerate => 3-Phospho-D-glycerate. ATP + D-Glycerate <=> ADP + 3-Phospho-D-glycerate (R01514, EC 2.7.1.31). Catalysed by D-glycerate 3-kinase: KR767_01655.
- Acetate <=> Acetyl phosphate. ATP + Acetate <=> ADP + Acetyl phosphate (R00315, EC 2.7.2.1). Catalysed by acetate kinase: KR767_15285.
- Acetate => Acetyl-CoA. ATP + Acetate + CoA <=> AMP + Diphosphate + Acetyl-CoA (R00235, EC 6.2.1.1). Catalysed by acetyl-CoA synthetase: acs (KR767_06725).
- 10-Formyltetrahydrofolate => 5,10-Methenyltetrahydrofolate. 5,10-Methenyltetrahydrofolate + H2O <=> 10-Formyltetrahydrofolate + H+ (R01655, EC 3.5.4.9). Catalysed by methylenetetrahydrofolate dehydrogenase (NADP+) / methenyltetrahydrofolate cyclohydrolase: folD (KR767_17850).
- 5,10-Methenyltetrahydrofolate => 5,10-Methylenetetrahydrofolate. 5,10-Methylenetetrahydrofolate + NADP+ <=> 5,10-Methenyltetrahydrofolate + NADPH (R01220, EC 1.5.1.5). Catalysed by methylenetetrahydrofolate dehydrogenase (NADP+) / methenyltetrahydrofolate cyclohydrolase: folD.
- 5,10-Methylenetetrahydrofolate => 5-Methyltetrahydrofolate. 5-Methyltetrahydrofolate + NAD+ <=> 5,10-Methylenetetrahydrofolate + NADH + H+ (R07168, EC 1.5.1.54). Catalysed by methylenetetrahydrofolate reductase (NADH): KR767_00545, metF (KR767_10250).
- 3-Oxopropanoate => Acetyl-CoA. 3-Oxopropanoate + CoA + NAD+ <=> Acetyl-CoA + CO2 + NADH + H+ (R00705, EC 1.2.1.18, 1.2.1.27). Catalysed by malonate-semialdehyde dehydrogenase (acetylating) / methylmalonate-semialdehyde dehydrogenase: KR767_03465, KR767_16230.
- 3-Oxopropanoate => Acetyl-CoA. 3-Oxopropanoate + CoA + NADP+ <=> Acetyl-CoA + CO2 + NADPH + H+ (R00706, EC 1.2.1.18). Catalysed by malonate-semialdehyde dehydrogenase (acetylating) / methylmalonate-semialdehyde dehydrogenase: KR767_03465, KR767_16230.
- O-Acetyl-L-serine + Hydrogen sulfide => L-Cysteine. O-Acetyl-L-serine + Hydrogen sulfide <=> L-Cysteine + Acetate (R00897, EC 2.5.1.47). Catalysed by cysteine synthase: cysK (KR767_04750), KR767_12075.
- D-Ribose 5-phosphate <=> 5-Phospho-alpha-D-ribose 1-diphosphate. ATP + D-Ribose 5-phosphate <=> AMP + 5-Phospho-alpha-D-ribose 1-diphosphate (R01049, EC 2.7.6.1). Catalysed by ribose-phosphate pyrophosphokinase: KR767_02290.
- Pyruvate => Acetyl-CoA. Pyruvate + CoA + NAD+ <=> Acetyl-CoA + CO2 + NADH + H+ (R00209, EC 1.2.1.104). Catalysed by pyruvate dehydrogenase E1 component: aceE (KR767_09175), aceE (KR767_16740); dihydrolipoyl dehydrogenase: lpdA; pyruvate dehydrogenase E2 component (dihydrolipoyllysine-residue acetyltransferase): aceF (KR767_03820), KR767_16735.
- Crotonoyl-CoA => Butanoyl-CoA. Butanoyl-CoA + NAD+ <=> Crotonoyl-CoA + NADH + H+ (R01171, EC 1.3.1.44). Catalysed by enoyl-[acyl-carrier protein] reductase / trans-2-enoyl-CoA reductase (NAD+): KR767_00110.
- 2-Oxoglutarate => Succinyl-CoA. 2-Oxoglutarate + CoA + NAD+ <=> Succinyl-CoA + CO2 + NADH + H+ (R08549, EC 1.2.1.105). Catalysed by 2-oxoglutarate dehydrogenase E1 component: KR767_20815; dihydrolipoyl dehydrogenase: lpdA; 2-oxoglutarate dehydrogenase E2 component (dihydrolipoamide succinyltransferase): odhB.
- alpha-D-Glucose 6-phosphate <=> beta-D-Fructose 6-phosphate (R02740, EC 5.3.1.9). Catalysed by glucose-6-phosphate isomerase: pgi.
- L-Serine => Ammonia + Pyruvate. L-Serine <=> Pyruvate + Ammonia (R00220, EC 4.3.1.17, 4.3.1.19). Catalysed by L-serine dehydratase: KR767_12105; threonine dehydratase: KR767_15805, ilvA (KR767_16395).
- D-Gluconic acid => 6-Phospho-D-gluconate. ATP + D-Gluconic acid <=> ADP + 6-Phospho-D-gluconate (R01737, EC 2.7.1.12). Catalysed by gluconokinase: KR767_05160.
- Formaldehyde => Formate. S-Formylglutathione + H2O <=> Formate + Glutathione (R00527, EC 3.1.2.12). Catalysed by S-formylglutathione hydrolase: fghA (KR767_20555).
- Formaldehyde => Formate. S-(Hydroxymethyl)glutathione + NAD+ <=> S-Formylglutathione + NADH + H+ (R06983, EC 1.1.1.284). Catalysed by S-(hydroxymethyl)glutathione dehydrogenase / alcohol dehydrogenase: KR767_20080.

This pathway is Carbon metabolism - Luteibacter anthropi.
KEGG pathway lanh01200
Class: Pathway map

Carbon metabolism is the most basic aspect of life. This map presents an overall view of central carbon metabolism, where the number of carbons is shown for each compound denoted by a circle, excluding a cofactor (CoA, CoM, THF, or THMPT) that is replaced by an asterisk. The map contains carbon utilization pathways of glycolysis (map00010), pentose phosphate pathway (map00030), and citrate cycle (map00020), and six known carbon fixation pathways (map00710 and map00720) as well as some pathways of methane metabolism (map00680). The six carbon fixation pathways are: (1) reductive pentose phosphate cycle (Calvin cycle) in plants and cyanobacteria that perform oxygenic photosynthesis, (2) reductive citrate cycle in photosynthetic green sulfur bacteria and some chemolithoautotrophs, (3) 3-hydroxypropionate bi-cycle in photosynthetic green nonsulfur bacteria, two variants of 4-hydroxybutyrate pathways in Crenarchaeota called (4) hydroxypropionate-hydroxybutyrate cycle and (5) dicarboxylate-hydroxybutyrate cycle, and (6) reductive acetyl-CoA pathway in methanogenic bacteria.

## Modules complete in this genome
- Citrate cycle, first carbon oxidation, oxaloacetate => 2-oxoglutarate (M00010)
- Citrate cycle, second carbon oxidation, 2-oxoglutarate => oxaloacetate (M00011)
- Glyoxylate cycle (M00012)
- Glycolysis, core module involving three-carbon compounds (M00002)
- Pentose phosphate pathway (Pentose phosphate cycle) (M00004)
- PRPP biosynthesis, ribose-5P => PRPP (M00005)
- Pentose phosphate pathway, oxidative phase, glucose-6P => ribulose-5P (M00006)
- Glycolysis (Embden-Meyerhof pathway), glucose => pyruvate (M00001)
- Pentose phosphate pathway, non-oxidative phase, fructose-6P => ribose-5P (M00007)
- Entner-Doudoroff pathway, glucose-6P => glyceraldehyde-3P + pyruvate (M00008)
- Citrate cycle (TCA cycle, Krebs cycle) (M00009)
- Glycine cleavage system (M00621)
- CAM (Crassulacean acid metabolism), dark (M00168)
- Pyruvate oxidation, pyruvate => acetyl-CoA (M00307)
- Methylcitrate cycle (M00982)
